Porphyrin and chlorophyll metabolism in Lactobacillus rhamnosus (strain ATCC 53103 / GG)
Subsystem of Path2Models BMID000000142530, a genome-scale metabolic model of Lactobacillus rhamnosus (strain ATCC 53103 / GG). It holds 8 reactions and 8 genes.
The model assigns no subsystems; reactions are grouped by the KEGG pathway of their KEGG reaction, so a group may be only a fragment of its pathway. Arrows are two-way because the pipeline did not curate directions.

reaction | equation | compartment | EC | gene rule | PMID
Bilirubin beta-diglucuronide glucuronosohydrolase | bis(beta-glucosyluronate)bilirubin + 2 H2O + 3 AH2 <=> 2 D-glucopyranuronate + 3 an oxidized electron acceptor + D-Urobilinogen | intracellular | 1.-.-.-, 3.2.1.31 | LRHM_0050 | -
protoheme ferro-lyase (protoporphyrin-forming) | 2 H(+) + heme b <=> Fe(2+) + Protoporphyrin | intracellular | 4.99.1.1 | LRHM_1905 or MetaCyc_GCGS_1960_MONOMER | -
protoporphyrinogen-IX:oxygen oxidoreductase | 3 hydrogen peroxide + Protoporphyrin <=> protoporphyrinogen(2-) + 3 dioxygen | intracellular | 1.3.3.4 | - | -
Coproporphyrinogen:oxygen oxidoreductase(decarboxylating) | 2 H(+) + dioxygen + coproporphyrinogen III(4-) <=> 2 CO(2) + 2 H2O + protoporphyrinogen(2-) | intracellular | 1.3.3.3 | LRHM_1544 or MetaCyc_GCGS_1588_MONOMER | -
coproporphyrinogen-III:S-adenosyl-L-methionine oxidoreductase(decarboxylating) | 2 CO(2) + 2 5'-deoxyadenosine + protoporphyrinogen(2-) + 2 L-methionine zwitterion <=> 2 S-adenosyl-L-methionine + coproporphyrinogen III(4-) | intracellular | 1.3.99.22 | LRHM_1544 or MetaCyc_GCGS_1588_MONOMER | -
Uroporphyrinogen-III carboxy-lyase | 4 H(+) + uroporphyrinogen III(8-) <=> 4 CO(2) + coproporphyrinogen III(4-) | intracellular | 4.1.1.37 | - | -
L-glutamate:tRNA(Glu) ligase (AMP-forming) | ATP + L-glutamate + tRNA(Glu) <=> diphosphate(3-) + AMP + L-glutamyl-tRNA(Glu) | intracellular | 6.1.1.17, 6.1.1.24 | LRHM_2243 or MetaCyc_GCGS_2299_MONOMER | -
ATP:cob(I)alamin Co-beta-adenosyltransferase | H(+) + ATP + cob(I)alamin <=> triphosphate(4-) + adenosylcobalamin | intracellular | 2.5.1.17 | MetaCyc_GCGS_2260_MONOMER | -

Genes: LRHM_1544, MetaCyc_GCGS_1588_MONOMER, LRHM_0050, LRHM_1905, MetaCyc_GCGS_1960_MONOMER, LRHM_2243, MetaCyc_GCGS_2299_MONOMER, MetaCyc_GCGS_2260_MONOMER